EhepatopenaeiTH1 (maureencarey/paradigm): Methionine Metabolism
Organism: an organism or community that the file does not name
4 reactions and 2 genes.
The model file names no subsystems; reactions are grouped by the subsystem or pathway that their identifiers have in BiGG, VMH, KEGG or MetaCyc, so a group may be only a fragment of its pathway.

1. Diphthine synthase, EC 2.1.1.98
   S-Adenosyl-L-methionine + 2 3 Carboxy 3 aminopropyl L histidine -> S-Adenosyl-L-homocysteine + 2 3 Carboxy 3 methylammonio propyl L histidine + H+  (cytosol)
   Genes: EHP00_1282-t39_1-p1

2. Adenosylhomocysteinase, EC 3.3.1.1
   S-Adenosyl-L-homocysteine + H2O -> Adenosine + L-Homocysteine  (cytosol)

3. Homocysteine S-methyltransferase, EC 2.1.1.10
   S-Adenosyl-L-methionine + L-Homocysteine -> S-Adenosyl-L-homocysteine + H+ + L-Methionine  (cytosol)
   Genes: EHP00_1689-t39_1-p1

4. O succinylhomoserine lyase  H2S, EC 2.5.1.-, 2.5.1.48
   Hydrogen sulfide + O-Succinyl-L-homoserine -> L-Homocysteine + Succinate  (cytosol)